1496.5909.PATRIC.KEGGprot.bhi (csbl/cdifficile_diet_interactions): Phenylalanine metabolism
Organism: an organism or community that the file does not name
15 reactions and 35 genes.
The model file names no subsystems; reactions are grouped by the subsystem or pathway that their identifiers have in BiGG, VMH, KEGG or MetaCyc, so a group may be only a fragment of its pathway.
The model names genes by KEGG entries, such as mdv:C5Q96_00430. These are probably homologs, not this organism's own genes.

reaction | equation | compartment | EC | gene rule | PMID
rxn38254_c: Phenylalanine Transaminase | Phenylpyruvate + L-Glutamate <=> L-Phenylalanine + 2-Oxoglutarate | cytosol | 2.6.1.1, 2.6.1.5, 2.6.1.57 | mdv:C5Q96_00430 or pdc:CDIF630_03092 or cdc:CD196_2223 or tep:TepRe1_2041 or cdf:CD630_01070 or cdf:CD630_15490 or cdc:CD196_2064 or cdf:CD630_13390 | -
rxn00489_c: L-Phenylalanine:oxygen 2-oxidoreductase (decarboxylating) | O2 + L-Phenylalanine => 2-Phenylacetamide + H2O + CO2 | cytosol | 1.11.1.21, 1.11.1.7, 1.13.12.9 | - | -
rxn32389_c: 2-phenylacetamide amidohydrolase | 2-Phenylacetamide + H2O + H+ <=> PACT + NH3 | cytosol | 3.5.1.4 | lagg:B0E33_10030 or fbt:D770_25305 | -
rxn30045_c: Phenylacetate-Coa Ligase | ATP + CoA + PACT => Phenylacetyl-CoA + PPi + AMP + 2 H+ | cytosol | 6.2.1.30 | dalk:DSCA_28400 or dba:Dbac_1405 or dwd:DSCW_47150 | -
rxn01037_c: N-Benzoylglycine amidohydrolase | Hippurate + H2O <=> Glycine + Benzoate | cytosol | 3.5.1.32 | neo:CYG48_17335 or cpau:EHF44_05290 or bapi:BBC0122_000750 or roy:G3A56_12125 or cjj:CJJ81176_1004 or ngl:RG1141_CH37520 or ngg:RG540_CH38170 or ear:CCG31310 or sht:KO02_09355 or bage:BADSM9389_38660 or rjg:CCGE525_33350 | -
rxn01610_c: Phenylpropanoate:NAD+ delta2-oxidoreductase | (E)-Cinnamate + NADH + H+ <=> Phenylpropanoate + NAD | cytosol | 1.3.1.31 | nth:Nther_1022 or tep:TepRe1_1798 or twi:Thewi_0323 | -
rxn04597_c: 3-phenylpropanoate,NADH:oxygen oxidoreductase (2,3-hydroxylating) | NADH + O2 + H+ + Phenylpropanoate => cis-3-(3-carboxyethyl)-3,5-cyclohexadiene-1,2-diol + NAD | cytosol | 1.14.12.19 | mten:GWK48_09685 | -
rxn38535_c: 3-oxo-5,6-dehydrosuberyl-CoA thiolase | (5Z)-7-carboxy-3-oxohept-5-enoyl-CoA + CoA <=> 5-Carboxy-2-pentenoyl-CoA + Acetyl-CoA | cytosol | 2.3.1.16 | nfa:NFA_41970 | -
rxn32711_c: Acetaldehyde Dehydrogenase (Acetylating) | NAD + CoA + Acetaldehyde <=> NADH + Acetyl-CoA + H+ | cytosol | 1.2.1.10 | cdc:CD196_1792 or cdc:CD196_2753 or cdc:CD196_0353 | -
rxn00598_c: Succinyl-CoA:acetyl-CoA C-acyltransferase | Acetyl-CoA + Succinyl-CoA <=> 3-Oxoadipyl-CoA + CoA | cytosol | 2.3.1.-, 2.3.1.16, 2.3.1.174 | - | -
rxn37809_c: 3-Hydroxyadipyl-Coa Dehydrogenase | (3S)-3-Hydroxyadipyl-CoA + NAD <=> 3-Oxoadipyl-CoA + NADH + H+ | cytosol | 1.1.1.157, 1.1.1.35 | cdf:CD630_10580 | -
rxn16678_c: 2-(1,2-Epoxy-1,2-Dihydrophenyl)Acetyl-Coa Isomerase | 2-Oxepin-2(3H)-ylideneacetyl-CoA => 2-(1,2-Epoxy-1,2-dihydrophenyl)acetyl-CoA | cytosol | 5.3.3.18 | nfa:NFA_41970 | -
rxn04598_c: trans-Cinnamate,NADH:oxygen oxidoreductase (2,3-hydroxylating) | NADH + O2 + H+ + (E)-Cinnamate => cis-3-(3-Carboxyethenyl)-3,5-cyclohexadiene-1,2-diol + NAD | cytosol | 1.14.12.19 | mten:GWK48_09685 | -
rxn33688_c: Caffeoyl-CoA O-methyltransferase | Caffeoyl-CoA + S-Adenosyl-L-methionine <=> Feruloyl-CoA + S-Adenosyl-homocysteine + H+ | cytosol | 2.1.1.104 | bce:BC4378 | -
rxn38314_c: Phenylpyruvate Dioxygenase | O2 + Phenylpyruvate => 2-Hydroxyphenylacetate + CO2 | cytosol | 1.13.11.27 | eta:ETA_15010 | -